1080_or_mb1_mdr_rdr_dp_mb2_lib_bz_fix (JorgeAEP/JorgeEspejel_MasterThesis): Nucleotide Metabolism
Organism: an organism or community that the file does not name
4 reactions and 5 genes.
The model file names no subsystems; reactions are grouped by the subsystem or pathway that their identifiers have in BiGG, VMH, KEGG or MetaCyc, so a group may be only a fragment of its pathway.

- AMP + Inorganic triphosphate <-> ADP + Diphosphate in the cytosol. Adenylate kinase (Inorganic triphosphate) (EC 2.7.4.3), encoded by NOCFIE_04510. MetaNetX MNXR95451.
- CMP + H2O + H+ -> Ammonium + UMP in the cytosol. CMP deaminase (EC 3.5.4.12), encoded by NOCFIE_03424. MetaNetX MNXR96803.
- ATP + Ammonium + UTP -> ADP + CTP + 2 H+ + Phosphate in the cytosol. CTP synthase  NH3 (EC 6.3.4.2), encoded by NOCFIE_04400. Rhea 16597, 16598; KEGG R00571; MetaNetX MNXR96944.
- 5-Methylcytosine + H2O + H+ -> Ammonium + Thymine in the cytosol. 5-Methylcytosine aminohydrolase (EC 3.5.4.1), encoded by NOCFIE_01068 or NOCFIE_01489. Rhea 30759, 30760; KEGG R01411; MetaNetX MNXR101425.

Genes: NOCFIE_04510, NOCFIE_03424, NOCFIE_04400, NOCFIE_01068, NOCFIE_01489